Path2Models BMID000000141655: Reactions with no subsystem
Organism: Desulforudis audaxviator (strain MP104C)
19 reactions and 50 genes.

reaction | equation | compartment | EC | gene rule | PMID
MNXR56677_i: succinate:acceptor oxidoreductase | AH2 + fumarate(2-) ⇌ succinate(2-) + an oxidized electron acceptor | intracellular | 1.3.99.1 | Daud_1249 or Daud_1929 or Daud_1930 or Daud_1931 | -
MNXR15807_i: O3-acetyl-L-serine:thiosulfate 2-amino-2-carboxyethyltransferase (reducing, L-cysteine-forming) | H(+) + thioredoxin + trioxidosulfanidosulfate(1-) + O-acetyl-L-serine zwitterion ⇌ thioredoxin disulfide + acetate + L-cysteine zwitterion + HSO(3)(-) | intracellular | 2.5.1.47, 2.5.1.49, 4.2.99.8 | Daud_1311 | -
MNXR56370_i: 2-Acetolactate pyruvate-lyase (carboxylating) | pyruvate + 2-Hydroxyethyl-ThPP ⇌ H(+) + 2-acetyllactate + Thiamine diphosphate | intracellular | 2.2.1.6 | Daud_0352 or Daud_0353 | -
MNXR56779_i: hydrogen:ferredoxin oxidoreductase | 2 H(+) + reduced ferredoxin ⇌ oxidized ferredoxin + H2 | intracellular | 1.12.7.2, 1.12.99.- | Daud_1653 or Daud_1651 or Daud_1652 | -
MNXR55423_i: R09094 | H(+) + formate ⇌ CO(2) + H2 | intracellular | - | Daud_0104 or Daud_1579 or Daud_1580 or Daud_1581 | -
MNXR4132_i: pyruvate:NAD+ 2-oxidoreductase (CoA-acetylating) | CoA + pyruvate + NAD(+) ⇌ NADH(2-) + CO(2) + acetyl-CoA(4-) | intracellular | 1.2.1.-, 1.2.1.51, 1.2.4.1, 1.8.1.4, 2.3.1.12 | Daud_1962 or Daud_1963 or Daud_1964 or Daud_1965 or Daud_1966 | -
MNXR48676_i: Acetyl-CoA:carbon-dioxide ligase (ADP-forming) | acetyl-CoA(4-) + Carboxybiotin-carboxyl-carrier protein ⇌ malonyl-CoA(5-) + Holo-[carboxylase] | intracellular | 6.4.1.2 | Daud_1016 or Daud_1053 or Daud_1054 | -
MNXR48675_i: biotin-carboxyl-carrier-protein:carbon-dioxide ligase (ADP-forming) | ATP + bicarbonate + Holo-[carboxylase] ⇌ Carboxybiotin-carboxyl-carrier protein + ADP + phosphate | intracellular | 6.3.4.14 | Daud_1016 or Daud_1053 or Daud_1054 | -
R10219_i: Tetrahydrosarcinapterin + Acetyl-CoA <=> 5-Methyl-H4SPT + CoA + CO | 5,6,7,8-tetrahydrosarcinapterin + acetyl-CoA(4-) ⇌ 5-methyltetrahydrosarcinapterin(4-) + CoA + carbon monoxide(1+) | intracellular | 2.3.1.- | Daud_0111 or Daud_0112 or Daud_0114 or Daud_0872 or Daud_0875 or Daud_0105 or Daud_0106 or Daud_0870 | -
MNXR61100_i: R09317 | H2O + acetyl-CoA(4-) + corrinoid ⇌ H(+) + CoA + CO(2) + 2 e(-) + Methyl-Co(III) corrinoid protein | intracellular | 1.2.7.4, 1.2.99.2, 2.3.1.169 | Daud_0871 | -
MNXR595_i: 2-Oxoglutarate dehydrogenase complex | CoA + 2-oxoglutarate + NAD(+) ⇌ NADH(2-) + CO(2) + succinyl-CoA(5-) | intracellular | 1.2.1.52, 1.2.4.2, 1.8.1.4, 2.3.1.61 | Daud_1606 or Daud_1607 or Daud_1608 or Daud_1609 or Daud_2072 or Daud_2075 | -
MNXR48458_i: 2-oxoglutarate:[dihydrolipoyllysine-residue succinyltransferase]-lipoyllysine 2-oxidoreductase (decarboxylating, acceptor-succinylating) | 2 H(+) + 2-oxoglutarate + Enzyme N6-(lipoyl)lysine ⇌ CO(2) + [Dihydrolipoyllysine-residue succinyltransferase] S-succinyldihydrolipoyllysine | intracellular | 1.2.4.2 | Daud_1606 or Daud_1607 or Daud_1608 or Daud_1609 or Daud_2072 or Daud_2075 | -
MNXR5662_i: RXN-13158.c | NAD(+) + (2R,3S)-3-isopropylmalate(2-) ⇌ NADH(2-) + CO(2) + 4-methyl-2-oxopentanoate | intracellular | 1.1.1.85 | Daud_1279 | -
MNXR2968_i: L-Histidinol:NAD+ oxidoreductase | 3 H(+) + 2 NADH(2-) + L-histidine zwitterion ⇌ L-histidinol(1+) + H2O + 2 NAD(+) | intracellular | 1.1.1.23 | Daud_1627 | -
MNXR36583_i: Coenzyme B:coenzyme M:methanophenazine oxidoreductase | coenzyme M + Coenzyme B ⇌ CoM-S-S-CoB(4-) | intracellular | 1.8.98.1 | Daud_0564 or Daud_1251 or Daud_1881 or Daud_0563 or Daud_0092 or Daud_0565 | -
MNXR17318_i: R07464 | 4-methyl-5-(2-phosphonatooxyethyl)thiazole(2-) ⇌ C15815 + 1-deoxy-D-xylulose 5-phosphate(2-) + L-tyrosine zwitterion | intracellular | - | Daud_0163 | -
MNXR8932_i: (R)-2-hydroxybutane-1,2,4-tricarboxylate hydro-lyase [(1R,2S)-1-hydroxybutane-1,2,4-tricarboxylate-forming] | (1R,2S)-homoisocitrate ⇌ (2R)-homocitrate | intracellular | 4.2.1.114 | Daud_1036 or Daud_1037 | -
MNXR6217_i: 3-isopropylmalate dehydratase | (2S)-2-isopropylmalate(2-) ⇌ (2R,3S)-3-isopropylmalate(2-) | intracellular | 4.2.1.33 | Daud_0356 or Daud_0357 | -
BIOMASS_REACTION | glycine + L-tyrosine zwitterion + L-aspartate(1-) + L-lysinium(1+) + L-threonine zwitterion + L-isoleucine zwitterion + L-leucine zwitterion + L-valine zwitterion + L-argininium(1+) + L-asparagine zwitterion + glutamate(1-) + L-glutamine zwitterion + L-proline + L-histidine zwitterion + L-alanine zwitterion + L-serine + L-cysteine zwitterion + L-methionine zwitterion + L-phenylalanine + L-tryptophan zwitterion + AMP + GMP(3-) + CMP + UMP(2-) + dAMP + dGMP(2-) + dCMP(2-) + dTMP + glycogen + ATP → ADP + phosphate + biomass | biomass | - | - | -

Genes: Daud_1249, Daud_1929, Daud_1930, Daud_1931, Daud_1016, Daud_1053, Daud_1054, Daud_1311, Daud_0352, Daud_0353, Daud_1653, Daud_1651, Daud_1652, Daud_0564, Daud_1251, Daud_1881, Daud_0563, Daud_0092, Daud_0565, Daud_0111, Daud_0112, Daud_0114, Daud_0872, Daud_0875, Daud_0105, Daud_0106, Daud_0870, Daud_0163, Daud_1962, Daud_1963, Daud_1964, Daud_1965, Daud_1966, Daud_1606, Daud_1607, Daud_1608, Daud_1609, Daud_2072, Daud_2075, Daud_0104, Daud_1579, Daud_1580, Daud_1581, Daud_0871, Daud_1036, Daud_1037, Daud_1279, Daud_0356, Daud_0357, Daud_1627